One subsystem of L_lactis_310 (DriesClose/Validation-PaRMMoSaHN), a genome-scale metabolic model of an organism or community that the file does not name: 49 reactions and 3 genes.

reaction | equation | compartment | EC | gene rule | PMID
2,5-dioxopentanoate:NADP+ 5-oxidoreductase | H2O + NADP + 2,5-Dioxopentanoate ⇌ 2 H+ + 2-Oxoglutarate + NADPH | cytosol | 1.2.1.3, 1.1.1.70 | MAHDIM_12250 | -
Acetaldehyde:NAD+ oxidoreductase | H2O + NAD + Acetaldehyde → 2 H+ + NADH + Acetate | cytosol | 1.2.1.3, 1.1.1.70 | MAHDIM_12250 | -
4-acetamidobutanoate amidohydrolase | Acetate + GABA ⇌ H2O + 4-Acetamidobutanoate | cytosol | 3.5.1.63 | - | -
N4-Acetylaminobutanal:NAD+ oxidoreductase | H2O + NAD + N4-Acetylaminobutanal ⇌ 2 H+ + NADH + 4-Acetamidobutanoate | cytosol | 1.2.1.3, 1.1.1.70 | MAHDIM_12250 | -
5-Acetamidopentanoate amidohydrolase | H2O + 5-Acetamidopentanoate ⇌ Acetate + 5-Aminopentanoate | cytosol | 3.5.1.63 | - | -
3-aminopropanal:NAD+ oxidoreductase | 2 H+ + NADH + beta-Alanine ⇌ H2O + NAD + 3-Aminopropanal | cytosol | 1.2.1.3, 1.1.1.70 | MAHDIM_12250 | -
acetyl-CoA:putrescine N-acetyltransferase | Acetyl-CoA + Putrescine → H+ + CoA + N-Acetylputrescine | cytosol | 2.3.1.57 | MAHDIM_09100 | -
N-Acetylputrescine:oxygen oxidoreductase(deaminating)(flavin-containing) | H2O + O2 + N-Acetylputrescine → NH3 + H2O2 + N4-Acetylaminobutanal | cytosol | 1.4.3.4, 1.4.3.9 | MAHDIM_01715 | -
D-Glyceraldehyde:NAD+ oxidoreductase | H2O + NAD + D-Glyceraldehyde → 2 H+ + NADH + Glycerate | cytosol | 1.2.1.3, 1.1.1.70 | MAHDIM_12250 | -
4-Aminobutyraldehyde:NAD+ oxidoreductase | H2O + NADP + 4-Aminobutanal → 2 H+ + NADPH + GABA | cytosol | 1.2.1.3, 1.1.1.70 | MAHDIM_12250 | -
Tryptamine:oxygen oxidoreductase(deaminating)(flavin-containing) | H2O + O2 + Tryptamine → NH3 + H2O2 + Indoleacetaldehyde | cytosol | 1.4.3.4, 1.4.3.9 | MAHDIM_01715 | -
Indole-3-acetaldehyde:NAD+ oxidoreductase | H2O + NAD + Indoleacetaldehyde ⇌ 2 H+ + NADH + Indoleacetate | cytosol | 1.2.1.3, 1.1.1.70 | MAHDIM_12250 | -
Tyramine:oxygen oxidoreductase(deaminating)(flavin-containing) | H2O + O2 + Tyramine → NH3 + H2O2 + 4-Hydroxyphenylacetaldehyde | cytosol | 1.4.3.4, 1.4.3.9 | MAHDIM_01715 | -
Aminoacetone:oxygen oxidoreductase(deaminating)(flavin-containing) | H2O + O2 + Aminoacetone → NH3 + H2O2 + 2-Oxopropanal | cytosol | 1.4.3.4, 1.4.3.9 | MAHDIM_01715 | -
ALDEHYDE DEHYDROGENASE | H2O + NAD + 2-Oxopropanal → 2 H+ + Pyruvate + NADH | cytosol | 1.2.1.3, 1.1.1.70 | MAHDIM_12250 | -
4-[(1R)-2-Amino-1-hydroxyethyl]-1,2-benzenediol:oxygen oxidoreductase(deaminating)(flavin-containing) | H2O + O2 + Arterenol → NH3 + H2O2 + 3,4-Dihydroxymandelaldehyde | cytosol | 1.4.3.4, 1.4.3.9 | MAHDIM_01715 | -
3,4-Dihydroxymandelaldehyde:NAD+ oxidoreductase | H2O + NAD + 3,4-Dihydroxymandelaldehyde ⇌ 2 H+ + NADH + Dihydroxymandelic acid | cytosol | 1.2.1.3, 1.1.1.70 | MAHDIM_12250 | -
4-aminobutanal:NAD+ 1-oxidoreductase | H2O + NAD + 4-Aminobutanal → 2 H+ + NADH + GABA | cytosol | 1.2.1.3, 1.1.1.70 | MAHDIM_12250 | -
Phenethylamine:oxygen oxidoreductase (deaminating) | H2O + O2 + Phenethylamine → NH3 + H2O2 + alpha-Tolualdehyde | cytosol | 1.4.3.4, 1.4.3.9 | MAHDIM_01715 | -
5-Hydroxytryptamine:oxygen oxidoreductase(deaminating)(flavin-containing) | H2O + O2 + Serotonin → NH3 + H2O2 + 5-Hydroxyindoleacetaldehyde | cytosol | 1.4.3.4, 1.4.3.9 | MAHDIM_01715 | -
5-Hydroxyindoleacetaldehyde:NAD+ oxidoreductase | H2O + NAD + 5-Hydroxyindoleacetaldehyde ⇌ 2 H+ + NADH + 5-Hydroxyindoleacetate | cytosol | 1.2.1.3, 1.1.1.70 | MAHDIM_12250 | -
4-[(1R)-1-Hydroxy-2-(methylamino)ethyl]-1,2-benzenediol:oxygen oxidoreductase(deaminating)(flavin-containing) | H2O + O2 + L-Adrenaline → H2O2 + Methanamine + 3,4-Dihydroxymandelaldehyde | cytosol | 1.4.3.4, 1.4.3.9 | MAHDIM_01715 | -
2-Propyn-1-al:NAD+ oxidoreductase | H2O + NAD + 2-Propyn-1-al ⇌ 2 H+ + NADH + Propynoate | cytosol | 1.2.1.3, 1.1.1.70 | MAHDIM_12250 | -
D-Glucuronolactone:NAD+ oxidoreductase | 2 H2O + NAD + Glucurone → 3 H+ + NADH + D-Glucarate | cytosol | 1.2.1.3, 1.1.1.70 | MAHDIM_12250 | -
4-Trimethylammoniobutanal:NAD+ 1-oxidoreductase | H2O + NAD + 4-Trimethylammoniobutanal ⇌ 2 H+ + NADH + gamma-butyrobetaine | cytosol | 1.2.1.3, 1.1.1.70 | MAHDIM_12250 | -
(S)-Methylmalonate semialdehyde:NAD+ oxidoreductase | H2O + NAD + 3-Oxo-2-methylpropanoate ⇌ 2 H+ + NADH + Methylmalonate | cytosol | 1.2.1.3, 1.1.1.70 | MAHDIM_12250 | -
Imidazole acetaldehyde:NAD+ oxidoreductase | H2O + NAD + Imidazole acetaldehyde ⇌ 2 H+ + NADH + 4-Imidazoleacetate | cytosol | 1.2.1.3, 1.1.1.70 | MAHDIM_12250 | -
4-(2-Aminoethyl)-1,2-benzenediol:oxygen oxidoreductase(deaminating)(flavin-containing) | H2O + O2 + Dopamine → NH3 + H2O2 + Protocatechuatealdehyde | cytosol | 1.4.3.4, 1.4.3.9 | MAHDIM_01715 | -
3,4-Dihydroxyphenylacetaldehyde:NAD+ oxidoreductase | H2O + NAD + Protocatechuatealdehyde ⇌ 2 H+ + NADH + Homoprotocatechuate | cytosol | 1.2.1.3, 1.1.1.70 | MAHDIM_12250 | -
3alpha,7alpha-Dihydroxy-5beta-cholestan-26-al:NAD+ oxidoreductase | H2O + NAD + 3alpha,7alpha-Dihydroxy-5beta-cholestan-26-al ⇌ 2 H+ + NADH + 3alpha,7alpha-Dihydroxy-5beta-cholestanate | cytosol | 1.2.1.3, 1.1.1.70 | MAHDIM_12250 | -
N-Methylhistamine:oxygen oxidoreductase (deaminating) (copper-containing) | H2O + O2 + 3-Methylhistamine → NH3 + H2O2 + Methylimidazoleacetaldehyde | cytosol | 1.4.3.4, 1.4.3.9 | MAHDIM_01715 | -
3-Methoxytyramine:oxygen oxidoreductase (deaminating) (copper-containing) | H2O + O2 + 3-Methoxytyramine → NH3 + H2O2 + 3-Methoxy-4-hydroxyphenylacetaldehyde | cytosol | 1.4.3.4, 1.4.3.9 | MAHDIM_01715 | -
L-Normetanephrine:oxygen oxidoreductase (deaminating) (copper-containing) | H2O + O2 + L-Normetanephrine → NH3 + H2O2 + 3-Methoxy-4-hydroxyphenylglycolaldehyde | cytosol | 1.4.3.4, 1.4.3.9 | MAHDIM_01715 | -
3-Methoxy-4-hydroxyphenylglycolaldehyde:NAD+ oxidoreductase | H2O + NAD + 3-Methoxy-4-hydroxyphenylglycolaldehyde ⇌ 2 H+ + NADH + Vanillylmandelic acid | cytosol | 1.2.1.3, 1.1.1.70 | MAHDIM_12250 | -
L-Metanephrine:oxygen oxidoreductase (deaminating) (flavin-containing) | H2O + O2 + L-Metanephrine → H2O2 + Methanamine + 3-Methoxy-4-hydroxyphenylglycolaldehyde | cytosol | 1.4.3.4, 1.4.3.9 | MAHDIM_01715 | -
3-Hydroxykynurenamine:oxygen oxidoreductase(deaminating)(flavin-containing) | O2 + 3-Hydroxykynurenamine → NH3 + H2O2 + Quinoline-4,8-diol | cytosol | 1.4.3.4, 1.4.3.9 | MAHDIM_01715 | -
5-Hydroxykynurenamine:oxygen oxidoreductase(deaminating)(flavin-containing) | O2 + 5-Hydroxykynurenamine → NH3 + H2O2 + Quinoline-4,6-diol | cytosol | 1.4.3.4, 1.4.3.9 | MAHDIM_01715 | -
Chloroacetaldehyde:NAD+ oxidoreductase | H2O + NAD + 2-Chloroethanal ⇌ 2 H+ + NADH + Chloroacetic acid | cytosol | 1.2.1.3, 1.1.1.70 | MAHDIM_12250 | -
Aldehyde:NAD+ oxidoreductase | H2O + NAD + Perillaldehyde ⇌ 2 H+ + NADH + Perillic acid | cytosol | 1.2.1.3, 1.1.1.70 | MAHDIM_12250 | -
Spermidine acetyltransferase | Acetyl-CoA + Spermidine → H+ + CoA + N1-Acetylspermidine | cytosol | 2.3.1.57 | MAHDIM_09100 | -
Spermidine acetyltransferase (N8) | Acetyl-CoA + Spermidine → H+ + CoA + N8-Acetylspermidine | cytosol | 2.3.1.57 | MAHDIM_09100 | -
diamine transaminase | Acetyl-CoA + Spermine → H+ + CoA + N1-Acetylspermine | cytosol | 2.3.1.57 | MAHDIM_09100 | -
Spermidine acetyltransferase (spermine) | 2 Acetyl-CoA + Spermine → 2 H+ + 2 CoA + N1,N12-Diacetylspermine | cytosol | 2.3.1.57 | MAHDIM_09100 | -
1-octanal dehydrogenase (NAD+) | H2O + NAD + octanal ⇌ 2 H+ + NADH + octanoate | cytosol | 1.2.1.3, 1.1.1.70 | MAHDIM_12250 | -
fatty aldehyde dehydrogenase | H2O + NAD + 1-Octanal ⇌ 2 H+ + NADH + octanoate | cytosol | 1.2.1.3, 1.1.1.70 | MAHDIM_12250 | -
didemethylcitalopram:oxygen oxidoreductase(deaminating)(flavin-containing) | H2O + O2 + Didemethylcitalopram → NH3 + H2O2 + Citalopram aldehyde | cytosol | 1.4.3.4, 1.4.3.9 | MAHDIM_01715 | -
Citalopram:oxygen oxidoreductase(deaminating)(flavin-containing) | H2O + O2 + Citalopram → H2O2 + Citalopram aldehyde + (CH3)2NH | cytosol | 1.4.3.4, 1.4.3.9 | MAHDIM_01715 | -
Demethylcitalopram:oxygen oxidoreductase(deaminating)(flavin-containing) | H2O + O2 + Demethylcitalopram → H2O2 + Methanamine + Citalopram aldehyde | cytosol | 1.4.3.4, 1.4.3.9 | MAHDIM_01715 | -
3-Butyn-1-al:NAD+ oxidoreductase | H2O + NAD + 3-Butyn-1-al ⇌ 2 H+ + NADH + 3-Butynoate | cytosol | 1.2.1.3, 1.1.1.70 | MAHDIM_12250 | -

Genes: MAHDIM_12250, MAHDIM_09100, MAHDIM_01715

Subsystem: putrescine degradation III